One subsystem of 29394.0 (lanl/friendlyNets), a genome-scale metabolic model of Dolosigranulum pigrum: 8 reactions and 6 genes.
The model file names no subsystems; reactions are grouped by the subsystem or pathway that their identifiers have in BiGG, VMH, KEGG or MetaCyc, so a group may be only a fragment of its pathway.

1. 5-methyltetrahydrofolate:NADP+ oxidoreductase, EC 1.5.1.20
   NADP + 5-Methyltetrahydrofolate <=> NADPH + 5-10-Methylenetetrahydrofolate + H+  (cytosol)
   Genes: WP_112767537.1

2. 5,10-methylenetetrahydrofolate:NADP+ oxidoreductase, EC 1.5.1.5
   NADP + 5-10-Methylenetetrahydrofolate <=> 5-10-Methenyltetrahydrofolate + NADPH  (cytosol)
   Genes: WP_112788492.1

3. 5,10-Methenyltetrahydrofolate 5-hydrolase(decyclizing), EC 3.5.4.9
   H2O + 5-10-Methenyltetrahydrofolate <=> H+ + 10-Formyltetrahydrofolate  (cytosol)
   Genes: WP_112788492.1

4. S-Aminomethyldihydrolipoylprotein:(6S)-tetrahydrofolate aminomethyltransferase (ammonia-forming), EC 2.1.2.10
   H2O + 5-10-Methenyltetrahydrofolate <=> H+ + 5-Formyltetrahydrofolate  (cytosol)
   Genes: WP_112788425.1

5. 5-Formyltetrahydrofolate cyclo-ligase (ADP-forming), EC 6.3.3.2
   5-Formyltetrahydrofolate + ATP => ADP + Phosphate + 5-10-Methenyltetrahydrofolate  (cytosol)
   Genes: WP_112788493.1

6. Formate:tetrahydrofolate ligase (ADP-forming), EC 6.3.4.3
   ATP + Formate + Tetrahydrofolate => ADP + Phosphate + 10-Formyltetrahydrofolate  (cytosol)
   Genes: WP_112788491.1

7. 5,6,7,8-Tetrahydrofolate:NADP+ oxidoreductase, EC 1.5.1.3
   NADP + Tetrahydrofolate <=> NADPH + H+ + Dihydrofolate  (cytosol)
   Genes: WP_112787979.1

8. Dihydrofolate:NADP+ oxidoreductase, EC 1.5.1.3
   Dihydrofolate + NADP <=> Folate + NADPH + H+  (cytosol)
   Genes: WP_112787979.1

Genes: WP_112767537.1, WP_112788492.1, WP_112788493.1, WP_112788491.1, WP_112788425.1, WP_112787979.1

Subsystem: One carbon pool by folate